AGORA2 Cutibacterium acnes HL056PA1: Vitamin B12 metabolism
Organism: Cutibacterium acnes HL056PA1
28 reactions and 29 genes.

1. Cobinamide adenyltransferase (CBIAT), EC 2.5.1.17
   ATP + Cobinamide + proton <-> Adenosyl cobinamide + triphosphate(5-)  (cytosol)
   Genes: HMPREF9617_RS09255
   MetaNetX MNXR81868

2. Adenosyl cobinamide kinase (ADOCBIK), EC 2.7.1.156
   Adenosyl cobinamide + ATP -> Adenosyl cobinamide phosphate + ADP + proton  (cytosol)
   Genes: WP_002522458.1 or HMPREF9617_RS01910 or HMPREF9617_RS01900
   MetaNetX MNXR81559

3. Adenosyl cobinamide phosphate guanyltransferase (ACBIPGT), EC 2.7.1.156
   Adenosyl cobinamide phosphate + GTP + proton -> Adenosine-GDP-cobinamide + Diphosphate  (cytosol)
   Genes: 765119.3.438_35.peg
   MetaNetX MNXR356

4. Adenosylcobalamin 5-phosphate synthase (ADOCBLS), EC 3.1.3.73
   Adenosine-GDP-cobinamide + N1-(alpha-D-ribosyl)-5,6-dimethylbenzimidazole -> Adenosylcobalamin + GMP + proton  (cytosol)
   Genes: 765119.3.437_37.peg
   MetaNetX MNXR81563

5. Adenosyl cobinamide kinase (GTP) (ADOCBIK2), EC 2.7.1.156
   Adenosyl cobinamide + GTP -> Adenosyl cobinamide phosphate + GDP + proton  (cytosol)
   Genes: WP_002522458.1 or HMPREF9617_RS01900 or HMPREF9617_RS01910
   MetaNetX MNXR85460

6. precorrin-3B C17-methyltransferase (CPC3MT), EC 2.1.1.131
   S-Adenosyl-L-methionine + cobalt-precorrin 3 -> S-Adenosyl-L-homocysteine + cobalt-precorrin 4  (cytosol)
   Genes: 765119.3.458_9.peg
   MetaNetX MNXR68567

7. S adenosyl L methionine precorrin 1 C methyltransferase (P1CM)
   S-Adenosyl-L-methionine + Precorrin 1 <-> S-Adenosyl-L-homocysteine + dihydrosirohydrochlorin  (cytosol)
   Genes: HMPREF9617_RS09190 or HMPREF9617_RS08750 or HMPREF9617_RS09265
   MetaNetX MNXR6043

8. S adenosyl L methionine uroporphyrinogen III C methyltransferase (UPP3MT3)
   S-Adenosyl-L-methionine + Uroporphyrinogen III <-> S-Adenosyl-L-homocysteine + proton + Precorrin 1  (cytosol)
   Genes: HMPREF9617_RS09265 or HMPREF9617_RS08750 or HMPREF9617_RS09190
   MetaNetX MNXR5475

9. precorrin-2 C20-methyltransferase (PC20M), EC 2.1.1.130
   S-Adenosyl-L-methionine + dihydrosirohydrochlorin -> S-Adenosyl-L-homocysteine + proton + Precorrin 3 A  (cytosol)
   Genes: 765119.3.460.peg
   MetaNetX MNXR4115

10. sirohydrochlorin dehydrogenase (NAD) (SHCHD2), EC 1.3.1.76, 2.1.1.107
   dihydrosirohydrochlorin + Nicotinamide adenine dinucleotide -> proton + Nicotinamide adenine dinucleotide - reduced + sirohydrochlorin  (cytosol)
   Genes: 765119.3.440_2.peg or 765119.3.457_1_2.peg or 765119.3.457_1_2.peg or 765119.3.553_2.peg
   MetaNetX MNXR69898

11. sirohydrochlorin ferrochelatase (SHCHF), EC 2.1.1.107, 1.3.1.76, 4.99.1.4
   Fe2+ + sirohydrochlorin -> 3 proton + Siroheme  (cytosol)
   MetaNetX MNXR69900

12. precorrin-6A reductase (CPC6R), EC 1.3.1.54
   cobalt-precorrin 6 + proton + Nicotinamide adenine dinucleotide phosphate - reduced -> cobalt-dihydro-precorrin 6 + Nicotinamide adenine dinucleotide phosphate  (cytosol)
   Genes: 765119.3.439_15.peg
   MetaNetX MNXR82030

13. precorrin-6Y C5,15-methyltransferase (decarboxylating) (CPC6MT), EC 2.1.1.132
   2 S-Adenosyl-L-methionine + cobalt-dihydro-precorrin 6 -> 2 S-Adenosyl-L-homocysteine + Carbon dioxide + cobalt-precorrin 8 + proton  (cytosol)
   Genes: 765119.3.443_21.peg
   MetaNetX MNXR71639

14. precorrin-8X methylmutase (CPC8MM), EC 5.4.1.2
   cobalt-precorrin 8 <-> Cobyrinate  (cytosol)
   Genes: 765119.3.449_24.peg
   MetaNetX MNXR82041

15. Cob(II)yrinate a,c-diamide synthase (glutamine-hydrolysing) (CYRDAS), EC 6.3.1.-
   2 ATP + Cobyrinate + 2 L-glutamine + Water -> 2 ADP + Cob(II)yrinate a,c diamide + 2 L-glutamate + proton + Diphosphate  (cytosol)
   Genes: 765119.3.441_27.peg
   MetaNetX MNXR82083

16. cob(II)yrinic acid a,c-diamide reductase (CYRDAR), EC 1.16.8.1
   2 Cob(II)yrinate a,c diamide + Nicotinamide adenine dinucleotide - reduced -> 2 Cob(I)yrinate a,c diamide + proton + Nicotinamide adenine dinucleotide  (cytosol)
   Genes: HMPREF9617_RS06095
   MetaNetX MNXR71302

17. cob(I)yrinic acid a,c-diamide adenosyltransferase (CYRDAAT), EC 2.5.1.17
   ATP + Cob(I)yrinate a,c diamide + proton -> Adenosyl cobyrinate diamide + triphosphate(5-)  (cytosol)
   Genes: 765119.3.1408_31.peg or 765119.3.442_31.peg
   MetaNetX MNXR82082

18. adenosylcobyric acid synthase (glutamine-hydrolysing) (ADCYRS), EC 6.3.5.10
   Adenosyl cobyrinate diamide + 4 ATP + 4 L-glutamine + 4 Water -> adenosyl-cobyric acid + 4 ADP + 4 L-glutamate + 4 proton + 4 hydrogenphosphate  (cytosol)
   Genes: 765119.3.461.peg
   MetaNetX MNXR81554

19. adenosylcobinamide-phosphate synthase (ADCPS2), EC 6.3.1.10
   adenosyl-cobyric acid + D-1-Aminopropan-2-ol O-phosphate + ATP -> Adenosyl cobinamide phosphate + ADP + proton + hydrogenphosphate  (cytosol)
   Genes: 765119.3.462_33.peg
   MetaNetX MNXR469

20. Oxygen Independent coproporphyrinogen-III oxidase (CPPPGO2), EC 1.3.99.22
   2 S-Adenosyl-L-methionine + Coproporphyrinogen III -> 2 Carbon dioxide + 2 5-Deoxyadenosine + 2 L-methionine + Protoporphyrinogen IX  (cytosol)
   MetaNetX MNXR1273

21. precorrin-3B C17-methyltransferase (PC17M), EC 2.1.1.131
   S-Adenosyl-L-methionine + Precorrin 3B -> S-Adenosyl-L-homocysteine + 3 proton + Precorrin 4  (cytosol)
   Genes: 765119.3.458_9.peg
   MetaNetX MNXR4114

22. precorrin-4 C11-methyltransferase (PC11M), EC 2.1.1.133
   S-Adenosyl-L-methionine + Precorrin 4 -> S-Adenosyl-L-homocysteine + proton + Precorrin 5  (cytosol)
   Genes: 765119.3.459.peg
   MetaNetX MNXR4113

23. Precorrin 5 <=> Precorrin 6X (R05219), EC 2.1.1.152
   S-Adenosyl-L-methionine + Water + Precorrin 5 -> Acetate + S-Adenosyl-L-homocysteine + proton + Precorrin 6A  (cytosol)
   Genes: 765119.3.1733.peg
   MetaNetX MNXR4564

24. precorrin-6A reductase (PC6AR), EC 1.3.1.54
   proton + Nicotinamide adenine dinucleotide phosphate - reduced + Precorrin 6A -> Nicotinamide adenine dinucleotide phosphate + Precorrin 6B  (cytosol)
   Genes: 765119.3.439_15.peg
   MetaNetX MNXR83575

25. precorrin-8X methylmutase (PC8XM), EC 5.4.1.2
   proton + Precorrin 8 -> Hydrogenobyrinate  (cytosol)
   Genes: 765119.3.449_24.peg
   MetaNetX MNXR83577

26. Hydrogenobyrinate  <=> Hydrogenobyrinate a,c diamide (R05224), EC 6.3.5.9, 6.3.5.11
   2 ATP + 2 L-glutamine + Water + Hydrogenobyrinate -> 2 ADP + 2 L-glutamate + proton + Hydrogenobyrinate a,c diamide + Diphosphate  (cytosol)
   Genes: 765119.3.441_27.peg
   MetaNetX MNXR69835

27. cobaltochelatase (COCHL), EC 6.6.1.2
   ATP + Co2+ + Water + Hydrogenobyrinate a,c diamide -> ADP + Cob(II)yrinate a,c diamide + 3 proton + hydrogenphosphate  (cytosol)
   Genes: 765119.3.2142_48.peg or 765119.3.2143_48_47.peg or 765119.3.2143_48_47.peg or 765119.3.958_48_47.peg or 765119.3.958_48_47.peg or 765119.3.959_48_47.peg or 765119.3.959_48_47.peg
   MetaNetX MNXR82024

28. alpha-ribazole 5-phosphate phosphatase (RZ5PP), EC 3.1.3.-
   N1-(5-Phospho-alpha-D-ribosyl)-5,6-dimethylbenzimidazole + Water -> hydrogenphosphate + N1-(alpha-D-ribosyl)-5,6-dimethylbenzimidazole  (cytosol)
   MetaNetX MNXR4671

Genes: 765119.3.438_35.peg, 765119.3.462_33.peg, 765119.3.461.peg, WP_002522458.1, HMPREF9617_RS01910, HMPREF9617_RS01900, 765119.3.437_37.peg, HMPREF9617_RS09255, 765119.3.2142_48.peg, 765119.3.2143_48_47.peg, 765119.3.958_48_47.peg, 765119.3.959_48_47.peg, 765119.3.458_9.peg, 765119.3.443_21.peg, 765119.3.439_15.peg, 765119.3.449_24.peg, 765119.3.1408_31.peg, 765119.3.442_31.peg, HMPREF9617_RS06095, 765119.3.441_27.peg, HMPREF9617_RS09190, HMPREF9617_RS08750, HMPREF9617_RS09265, 765119.3.459.peg, 765119.3.460.peg, 765119.3.1733.peg, 765119.3.440_2.peg, 765119.3.457_1_2.peg, 765119.3.553_2.peg